# Bacterial secretion system - Helicobacter pylori oki128
KEGG pathway hpyd03070
Organism: Helicobacter pylori oki128 (Prokaryotes > Bacteria > Campylobacterota > Helicobacter)
The steps and any description are KEGG's general ones. This genome's genes are matched to them by orthology.
Class: Environmental Information Processing > Membrane transport

## Genes
HPOKI128_02890: membrane protein [K12340]
HPOKI128_06550: lipase [K12340]
HPOKI128_00245: preprotein translocase subunit SecD [K03072]
secF (HPOKI128_00240): preprotein translocase subunit SecF [K03074]
HPOKI128_05760: preprotein translocase subunit SecE [K03073]
HPOKI128_07640: preprotein translocase subunit SecG [K03075]
HPOKI128_07400: preprotein translocase subunit SecY [K03076]
HPOKI128_00250: preprotein translocase subunit YajC [K03210]
HPOKI128_06750: insertase [K03217]
secA (HPOKI128_03755): preprotein translocase subunit SecA [K03070; EC 7.4.2.8]
HPOKI128_03640: cell division protein FtsY [K03110]
HPOKI128_05465: signal recognition particle [K03106; EC 3.6.5.4]
HPOKI128_01705: preprotein translocase subunit TatA [K03116]
HPOKI128_02035: translocase [K03117]
HPOKI128_02030: preprotein translocase subunit TatC [K03118]
HPOKI128_04245: toxin [K11028]
